iCTH667 (maranasgroup/iCTH669), a genome-scale metabolic model of an organism or community that the file does not name: subsystems with one or two reactions
The model file names no subsystems; reactions are grouped by the subsystem or pathway that their identifiers have in BiGG, VMH, KEGG or MetaCyc, so a group may be only a fragment of its pathway.

1. Inorganic diphosphatase, EC 3.6.1.1
   2 H plus e [extracellular space] + 2 Phosphate_c [cytosol] → H2O_c [cytosol] + H plus c [cytosol] + PPi_c [cytosol]
   Genes: CLO1313_RS04240_CDS_1
2. Malic enzyme (NADP), EC 1.1.1.38, 1.1.1.39
   L Malate c + NADP_c → CO2_c + NADPH_c + Pyruvate_c  (cytosol)
   Genes: CLO1313_RS09500_CDS_1
Subsystem: Anaplerotic Reactions

1. Pyruvate dehydrogenase (acetyl-transferring), EC 1.2.4.1, 2.2.1.6, 4.1.1.1
   H plus c + Pyruvate_c + TPP_c → 2 Hydroxyethyl ThPP c + CO2_c  (cytosol)
   Genes: CLO1313_RS00530_CDS_1 or CLO1313_RS00535_CDS_1 or CLO1313_RS01575_CDS_1
Subsystem: Glycolysis / Gluconeogenesis;Alanine and aspartate metabolism

1. Beta-N-acetylhexosaminidase, cytosol, EC 3.2.1.52
   Chitobiose_c + H2O_c → 2 N Acetyl D glucosamine c  (cytosol)
   Genes: CLO1313_RS09635_CDS_1
2. N acetylglucosamine 6 phosphate synthase, EC 2.3.1.4
   Acetyl CoA c + D Glucosamine phosphate c → N Acetyl D glucosamine 6 phosphate c + CoA_c + H plus c  (cytosol)
   Genes: CLO1313_RS14490_CDS_1
Subsystem: Aminosugars metabolism

1. Glutamate synthase (NADH), EC 1.4.1.14
   2 Oxoglutarate c + L Glutamine c + H plus c + NADH_c → 2 L Glutamate c + NAD_c  (cytosol)
   Genes: CLO1313_RS09345_CDS_1 or CLO1313_RS07420_CDS_1 or CLO1313_RS08370_CDS_1 or CLO1313_RS09335_CDS_1 or CLO1313_RS08490_CDS_1
Subsystem: Glutamate metabolism;Nitrogen metabolism

1. Urease, EC 3.5.1.5
   H2O_c + 2 H plus c + Urea_c → CO2_c + 2 NH3_c  (cytosol)
   Genes: CLO1313_RS12615_CDS_1 and CLO1313_RS12620_CDS_1 and CLO1313_RS12625_CDS_1 and CLO1313_RS12595_CDS_1 and CLO1313_RS12600_CDS_1 and CLO1313_RS12605_CDS_1 and CLO1313_RS12610_CDS_1 and CLO1313_RS12615_CDS_1
Subsystem: UREA CYCLE

1. Hydroxylamine reductase, EC 1.7.1.10, 1.7.99.1
   H2O_c + NAD_c + NH3_c ⇌ 2 H plus c + Hydroxylamine_c + NADH_c  (cytosol)
   Genes: CLO1313_RS11135_CDS_1
Subsystem: Nitrite metabolism

1. 5-Oxoproline amidohydrolase (ATP-hydrolysing) (ir), EC 3.5.2.9, 2.3.2.4, 4.3.2.6
   5 Oxoproline c + ATP_c + 2 H2O_c ⇌ ADP_c + L Glutamate c + H plus c + Phosphate_c  (cytosol)
Subsystem: Glutathione metabolism

1. Pyruvate carboxylase, EC 6.4.1.1
   ATP_c + CO2_c + H2O_c + Pyruvate_c → ADP_c + 2 H plus c + Oxaloacetate_c + Phosphate_c  (cytosol)
   Genes: CLO1313_RS07685_CDS_1 or CLO1313_RS08660_CDS_1 or CLO1313_RS08665_CDS_1
Subsystem: TCA cycle

1. Alanine glyoxylate aminotransferase, EC 2.6.1.44
   L Alanine c + Glyoxalate_c ⇌ Glycine_c + Pyruvate_c  (cytosol)
   Genes: CLO1313_RS09935_CDS_1
2. Serine-pyruvate aminotransferase, EC 2.6.1.51
   Pyruvate_c + L Serine c ⇌ L Alanine c + Hydroxypyruvate_c  (cytosol)
   Genes: CLO1313_RS09935_CDS_1
Subsystem: Alanine, aspartate and glutamate metabolism

1. CTP synthase  NH3, EC 6.3.4.2
   ATP_c + NH3_c + UTP_c → ADP_c + CTP_c + 2 H plus c + Phosphate_c  (cytosol)
   Genes: CLO1313_RS13185_CDS_1
Subsystem: Nucleotide Metabolism

1. Thiamine diphosphokinase, EC 2.7.6.2
   ATP_c + Thiamin_c → AMP_c + H plus c + TPP_c  (cytosol)
   Genes: CLO1313_RS08385_CDS_1
2. Thiamine diphosphate kinase, EC 2.7.4.15, 2.7.6.2
   ATP_c + TPP_c → ADP_c + Thiamin triphosphate c  (cytosol)
   Genes: CLO1313_RS08385_CDS_1
Subsystem: Thiamine metabolism

1. Glycolate dehydrogenase (NAD), EC 1.1.1.26, 1.1.1.29
   Glycolate_c + NAD_c ⇌ Glyoxalate_c + H plus c + NADH_c  (cytosol)
   Genes: CLO1313_RS09880_CDS_1
Subsystem: Glyoxylate Metabolism

1. hydrogen-sulfide:NADP+ oxidoreductase, EC 1.8.1.2
   3 H plus c + 3 NADPH_c + Sulfite_c → 3 H2O_c + H2S_c + 3 NADP_c  (cytosol)
   Genes: CLO1313_RS13285_CDS_1 or CLO1313_RS13290_CDS_1 or CLO1313_RS13385_CDS_1
Subsystem: superpathway of L-methionine biosynthesis (by sulfhydrylation)

1. Sulfite reductase (ferredoxin), EC 1.8.7.1
   6 Reducedferredoxin_c + 6 H plus c + Sulfite_c → 6 Oxidizedferredoxin_c + 3 H2O_c + H2S_c  (cytosol)
   Genes: CLO1313_RS00655_CDS_1 or CLO1313_RS00660_CDS_1
Subsystem: Sulfur metabolism

1. propanoyl-CoA:(2S)-methylmalonyl-CoA malonyltransferase (cyclizing);, EC 2.3.1.94
   12 H plus c + 6 D methylmalonyl CoA c + 6 NADPH_c + Propionyl CoA c → 6doer + 6 CO2_c + 7 CoA_c + H2O_c + 6 NADP_c  (cytosol)
   Genes: CLO1313_RS10625_CDS_1
Subsystem: Biosynthesis of 12-, 14- and 16-membered macrolides

1. Cellobiose phosphorylase, EC 2.4.1.20
   CELB_c + Phosphate_c → Glucose 1 phosphate c + D Glucose c  (cytosol)
   Genes: CLO1313_RS09885_CDS_1
Subsystem: Cellulose Metabolism

1. O-Succinyl-L-homoserine succinate-lyase (deaminating;2-oxobutanoate-forming), EC 2.5.1.48
   H2O_c + O Succinyl L homoserine c → 2 Oxobutyrate c + H plus c + NH3_c + Succinate_c  (cytosol)
   Genes: CLO1313_RS11800_CDS_1 or CLO1313_RS01965_CDS_1
Subsystem: Methionine and cysteine metabolism

1. Dolichyl-phosphate beta-D-mannosyltransferase, EC 2.4.1.83
   Dolichyl phosphate c + GDP mannose c + H plus c → Dolichyl phosphate D mannose c + GDP_c  (cytosol)
   Genes: CLO1313_RS03325_CDS_1 or CLO1313_RS03340_CDS_1 or CLO1313_RS03350_CDS_1
Subsystem: N-Glycan biosynthesis

1. Methylglyoxal synthase, EC 4.2.3.3
   Glycerone phosphate c → 2 Oxopropanal c + Phosphate_c  (cytosol)
   Genes: CLO1313_RS10830_CDS_1
Subsystem: Methylglyoxal Metabolism

1. Biotin acetyl CoA carboxylase ligase, EC 6.2.1.11, 6.3.4.9, 6.3.4.10, 6.3.4.11, 6.3.4.15
   ATP_c + BIOT_c → Biotinyl 5 AMP c + PPi_c  (cytosol)
   Genes: CLO1313_RS00890_CDS_1
Subsystem: Biotin metabolism

1. delta2-isopentenyl-diphosphate:tRNA isopentenyltransferase, EC 2.5.1.75
   DMAPP_c + tRNA_c ⇌ 6ipadtrna + PPi_c  (cytosol)
   Genes: CLO1313_RS07320_CDS_1
Subsystem: Zeatin biosynthesis

1. Fatty acid  CoA ligase  hexadecanoate, EC 6.2.1.3
   ATP_c + CoA_c + Palmitate_c → AMP_c + H plus c + Palmitoyl CoA c + PPi_c  (cytosol)
   Genes: CLO1313_RS05220_CDS_1
Subsystem: Fatty acid activation

1. 2-Dehydro-3-deoxy-D-gluconate:NAD+ 5-oxidoreductase, EC 1.1.1.125, 1.1.1.127
   2 keto 3 deoxygluconate c + NAD_c ⇌ 2 5 Diketo 3 deoxy D gluconate c + H plus c + NADH_c  (cytosol)
   Genes: CLO1313_RS04200_CDS_1
2. Xylitol dehydrogenase  D xyulose forming, EC 1.1.1.9, 1.1.1.14
   H plus c + NADH_c + D Lyxulose c → NAD_c + Xylitol_c  (cytosol)
   Genes: CLO1313_RS00395_CDS_1
Subsystem: Pentose and glucuronate interconversions

1. Homoserine dehydrogenase, EC 1.1.1.3
   L Aspartate4 semialdehyde c + H plus c + NADPH_c → L Homoserine c + NADP_c  (cytosol)
   Genes: CLO1313_RS09815_CDS_1 or CLO1313_RS04475_CDS_1
Subsystem: Glycine, serine and threonine metabolism;Lysine biosynthesis

1. N-Acetylneuraminate pyruvate-lyase, EC 2.5.1.56
   N Acetyl D mannosamine c + H2O_c + Phosphoenolpyruvate_c → Neu5Ac_c + Phosphate_c  (cytosol)
   Genes: CLO1313_RS14750_CDS_1 or CLO1313_RS01170_CDS_1
Subsystem: Murein Biosynthesis

1. Dihydoorotic acid dehydrogenase, EC 1.3.98.1
   S Dihydroorotate c + NAD_c → H plus c + NADH_c + Orotate_c  (cytosol)
   Genes: CLO1313_RS06450_CDS_1 and CLO1313_RS06445_CDS_1
Subsystem: Pyrimidine Biosynthesis

1. (R)-3-Hydroxybutanoyl-CoA:NADP+ oxidoreductase, EC 1.1.1.36
   3 Hydroxybutanoyl CoA c + NADP_c ⇌ Acetoacetyl CoA c + 2 H plus c + NADPH_c  (cytosol)
   Genes: CLO1313_RS06515_CDS_1
Subsystem: Glyoxylate and dicarboxylate metabolism

1. Alpha-Aminobutyryl histidine hydrolase, EC 3.4.13.3
   GABA_c + L Histidine c → H2O_c + Homocarnosine_c  (cytosol)
   Genes: CLO1313_RS03625_CDS_1
Subsystem: Urea cycle and metabolism of amino groups

1. Rubredoxin oxidoreductase, EC 1.18.1.1, 1.18.1.3, 1.18.1.4
   H plus c + NAD_c + 2 Rubredoxin reduced ⇌ NADH_c + 2 Rubredoxin oxidized  (cytosol)
   Genes: CLO1313_RS10295_CDS_1
2. Ferredoxin : nadp reductase (NFN), EC 1.18.1.-
   2 Reducedferredoxin_c + H plus c + NADH_c + 2 NADP_c ⇌ 2 Oxidizedferredoxin_c + NAD_c + 2 NADPH_c  (cytosol)
   Genes: CLO1313_RS09340_CDS_1 or CLO1313_RS09345_CDS_1
Subsystem: Energy Metabolism

1. Calcium transport via ABC system, EC 3.6.3, 3.6.3.8
   ATP_c [cytosol] + Ca2 plus e [extracellular space] + H2O_c [cytosol] → ADP_c [cytosol] + Ca2 plus c [cytosol] + H plus c [cytosol] + Phosphate_c [cytosol]
   Genes: CLO1313_RS09225_CDS_1 or CLO1313_RS02620_CDS_1
2. Thioredoxin reductase (NADPH), EC 1.8.1.9
   H plus c + NADPH_c + Oxidized thioredoxin → NADP_c + Reduced thioredoxin  (cytosol)
   Genes: CLO1313_RS13290_CDS_1 or CLO1313_RS13385_CDS_1 or CLO1313_RS13285_CDS_1
Subsystem: Oxidative Phosphorylation

1. Farnesyltranstransferase, EC 2.5.1.29
   Farnesyldiphosphate_c + Isopentenyl diphosphate c ⇌ Geranylgeranyl diphosphate c + 2 H plus c + PPi_c  (cytosol)
   Genes: CLO1313_RS07040_CDS_1
Subsystem: Cholesterol metabolism

1. L-Aspartate-4-semialdehyde hydro-lyase (adding pyruvate and cyclizing), EC 4.2.1.52, 4.3.3.7
   L Aspartate4 semialdehyde c + Pyruvate_c → Dihydrodipicolinate_c + 2 H2O_c + H plus c  (cytosol)
   Genes: CLO1313_RS06370_CDS_1
Subsystem: L-lysine biosynthesis I

1. 3-sulfino-alanine transaminase, EC 2.6.1.1
   3 Sulfinoalanine c + 2 Oxoglutarate c ⇌ 3 Sulfinopyruvate c + L Glutamate c  (cytosol)
   Genes: CLO1313_RS07420_CDS_1 or CLO1313_RS09395_CDS_1 or CLO1313_RS01930_CDS_1 or CLO1313_RS08370_CDS_1
2. CYSOR, EC 1.8.1.6
   2 L Cysteine c + NAD_c ⇌ L Cystine c + H plus c + NADH_c  (cytosol)
Subsystem: Cysteine and methionine metabolism

1. Aldehyde dehydrogenase  indole 3 acetaldehyde  NAD, EC 1.2.1.3
   H2O_c + Indoleacetaldehyde_c + NAD_c ⇌ 2 H plus c + Indoleacetate_c + NADH_c  (cytosol)
   Genes: CLO1313_RS14795_CDS_1
2. 5-Hydroxyindoleacetaldehyde:NAD+ oxidoreductase, EC 1.2.1.3
   5 Hydroxyindoleacetaldehyde c + H2O_c + NAD_c ⇌ 5 Hydroxyindoleacetate c + 2 H plus c + NADH_c  (cytosol)
   Genes: CLO1313_RS14795_CDS_1
Subsystem: Tryptophan metabolism

1. Spermine synthase, EC 2.5.1.16, 2.5.1.22
   S Adenosylmethioninamine c + Spermidine_c ⇌ 5 Methylthioadenosine c + H plus c + Spermine_c  (cytosol)
   Genes: CLO1313_RS07720_CDS_1
Subsystem: Urea cycle/amino group metabolism

1. Acetolactate decarboxylase, EC 4.1.1.5
   ALCTT_c + H plus c → CO2_c + ACTN  (cytosol)
Subsystem: Carbohydrate Metabolism

1. ATP:pantetheine-4'-phosphate adenylyltransferase, EC 2.7.7.3
   ATP_c + Phosphopantetheine_c → Dephospho CoA c + PPi_c  (cytosol)
   Genes: CLO1313_RS05015_CDS_1
Subsystem: Cofactor and Prosthetic Group Biosynthesis, Pantothenate and CoA Biosynthesis

1. Cephalosporin-C acetylhdrolase, EC 3.1.1.41
   Cephalosporin C + H2O_c → Acetate_c + Deacetylcephalosporin C + H plus c  (cytosol)
   Genes: CLO1313_RS03130_CDS_1
2. acetyl-CoA:deacetylcephalosporin-C O-acetyltransferase, EC 2.3.1.175
   CoA_c + Cephalosporin C ⇌ Acetyl CoA c + Deacetylcephalosporin C  (cytosol)
Subsystem: Penicillin and cephalosporin biosynthesis

1. Uroporphyrinogen III synthase, EC 4.2.1.75
   Hydroxymethylbilane_c → H2O_c + UroporphyrinogenIII_c  (cytosol)
   Genes: CLO1313_RS00590_CDS_1
2. Cob(I)yrinic acid a,c-diamide adenosyltransferase, EC 2.5.1.17
   ATP_c + CobIyrinate diamide c + H plus c → Adenosyl cobyrinate diamide c + Triphosphate_c  (cytosol)
   Genes: CLO1313_RS06355_CDS_1
Subsystem: Porphyrin and chlorophyll metabolism

1. Phosphofructokinase (tagatose, CTP), EC 2.7.1.11
   CTP_c + D Tagatose 6 phosphate c → CDP_c + H plus c + D Tagatose 1 6 biphosphate c  (cytosol)
   Genes: CLO1313_RS05090_CDS_1 or CLO1313_RS09485_CDS_1
Subsystem: Energy Production and Conversion

1. 4-Trimethylammoniobutanal:NAD+ 1-oxidoreductase, EC 1.2.1.3, 1.2.1.47
   4 Trimethylammoniobutanal c + H2O_c + NAD_c → gamma butyrobetaine c + 2 H plus c + NADH_c  (cytosol)
   Genes: CLO1313_RS14795_CDS_1
Subsystem: Lysine degradation

1. beta-D-Galactosyl-1,4-beta-D-glucosylceramide galactohydrolase, EC 3.2.1.23
   LacCer + H2O_c ⇌ Glucocerebroside + Galactose_c  (cytosol)
   Genes: CLO1313_RS14535_CDS_1
Subsystem: Sphingolipid metabolism

1. Phosphoribosylamine---glycine ligase, EC 6.3.4.13
   ATP_c + Glycine_c + 5 Phosphoribosylamine c → ADP_c + GAR_c + H plus c + Phosphate_c  (cytosol)
   Genes: CLO1313_RS05165_CDS_1
Subsystem: Purine metabolism (De novo)

1. 4'-Phosphopantothenate:L-cysteine ligase, EC 6.3.2.5
   4 phosphopantothenate c + ATP_c + L Cysteine c → R 4 Phosphopantothenoyl L cysteine c + AMP_c + 2 H plus c + PPi_c  (cytosol)
   Genes: CLO1313_RS04825_CDS_1
Subsystem: CoA Biosynthesis

1. 6-pyruvoyltetrahydropterin synthase, EC 4.2.3.12
   7 8 Dihydroneopterin 3 triphosphate c → 6 Pyruvoyltetrahydropterin c + Triphosphate_c  (cytosol)
   Genes: CLO1313_RS03385_CDS_1
Subsystem: Tetrahydrobiopterin

1. Placeholder, EC 4.2.1.-
   4-Carboxy-4-hydroxy-2-oxoadipate ⇌ 4-Carboxy-2-hydroxy-cis,cis-muconate + H2O_c  (cytosol)
   Genes: CLO1313_RS15230_CDS_1 or CLO1313_RS01215_CDS_1 or CLO1313_RS14765_CDS_1
Subsystem: gallate degradation II

1. 6,7-Dimethyl-8-(1-D-ribityl)lumazine:6,7-dimethyl-8-(1-D-ribityl) lumazine 2,3-butanediyltransferase, EC 2.5.1.78
   4 1 D Ribitylamino 5 aminouracil c + 3 4 dihydroxy 2 butanone4 phosphate c → 6 7 Dimethyl 8 1 D ribityllumazine c + 2 H2O_c + Phosphate_c  (cytosol)
   Genes: CLO1313_RS10770_CDS_1
Subsystem: Riboflavin metabolism

1. 3-Ketolactose galactohydrolase, EC 3.2.1.23
   3-Ketolactose + H2O_c ⇌ 3-Keto-beta-D-galactose + D Glucose c  (cytosol)
   Genes: CLO1313_RS14535_CDS_1
Subsystem: lactose degradation II

1. 3,4-Dihydroxyphenylethyleneglycol NAD+ oxidoreductase, EC 1.1.1.1
   3 4 Dihydroxyphenylethyleneglycol c + NAD_c ⇌ 3 4 Dihydroxymandelaldehyde c + H plus c + NADH_c  (cytosol)
   Genes: CLO1313_RS09095_CDS_1
Subsystem: Tyrosine metabolism

1. Cyanoglycoside glucohydrolase, EC 3.2.1.21
   Cyanoglycoside + H2O_c → Cyanohydrin + D Glucose c  (cytosol)
   Genes: CLO1313_RS05115_CDS_1 or CLO1313_RS10225_CDS_1 or CLO1313_RS04225_CDS_1
Subsystem: Cyanoamino acid metabolism

1. Beta-D-Glucosyl-2-coumarinate glucohydrolase, EC 3.2.1.21
   beta D Glucosyl 2 coumarinate c + H2O_c ⇌ 2 Coumarinate c + D Glucose c  (cytosol)
   Genes: CLO1313_RS05115_CDS_1 or CLO1313_RS10225_CDS_1 or CLO1313_RS04225_CDS_1
Subsystem: Stilbene, coumarine and lignin biosynthesis

1. R05078, EC 4.2.1.-
   Parapyruvate ⇌ 4-Methylene-2-oxoglutarate + H2O_c  (cytosol)
   Genes: CLO1313_RS15230_CDS_1 or CLO1313_RS01215_CDS_1 or CLO1313_RS14765_CDS_1
2. Enoyl CoA hydratase bacterial, EC 4.2.1.-
   6-Carboxyhex-2-enoyl-CoA + H2O_c ⇌ 3 Hydroxypimelyl CoA c  (cytosol)
   Genes: CLO1313_RS15230_CDS_1 or CLO1313_RS01215_CDS_1 or CLO1313_RS14765_CDS_1
Subsystem: Benzoate degradation

1. reduced ferredoxin:dinitrogen oxidoreductase (ATP-hydrolysing), EC 1.18.6.1
   16 ATP_c + 8 Reducedferredoxin_c + 16 H2O_c + N2_c → 16 ADP_c + 8 Oxidizedferredoxin_c + H2_c + 6 H plus c + 2 NH3_c + 16 Phosphate_c  (cytosol)
   Genes: CLO1313_RS11830_CDS_1 or CLO1313_RS11870_CDS_1 or CLO1313_RS11835_CDS_1
Subsystem: Respiration

1. 4-sulfomuconolactone sulfohydrolase, EC 3.1.1.-, 3.1.1.92
   4-Sulfolactone + H2O_c ⇌ Maleylacetate + H plus c + Sulfite_c  (cytosol)
   Genes: CLO1313_RS05460_CDS_1
2. cyclopropanecarboxylate:CoA ligase, EC 6.2.1.-
   ATP_c + CoA_c + Cyclopropanecarboxylate_c → ADP_c + Cyclopropanecarboxyl CoA c + Phosphate_c  (cytosol)
   Genes: CLO1313_RS10635_CDS_1 or CLO1313_RS10090_CDS_1 or CLO1313_RS03505_CDS_1 or CLO1313_RS13085_CDS_1
Subsystem: Aminobenzoate degradation

1. 4-hydroxythreonine-4-phosphate dehydrogenase, EC 1.1.1.262
   NAD_c + 4 Phosphonooxy threonine c ⇌ 2 Amino 3 oxo 4 phosphonooxybutyrate c + H plus c + NADH_c  (cytosol)
   Genes: CLO1313_RS06545_CDS_1
Subsystem: Cofactor biosynthesis: Vitamin B6

1. Adenosylcobinamide-phosphate synthase, EC 6.3.1.10
   Adenosylcobyric acid c + R 1 Aminopropan 2 yl phosphate c + ATP_c → Adenosyl cobinamide phosphate c + ADP_c + H plus c + Phosphate_c  (cytosol)
   Genes: CLO1313_RS03630_CDS_1
2. Adenosylcobinamide-phosphate synthase, EC 6.3.1.10
   Adenosylcobyric acid c + 1 Aminopropan 2 ol c + ATP_c → Adenosyl cobinamide c + ADP_c + H plus c + Phosphate_c  (cytosol)
   Genes: CLO1313_RS03630_CDS_1
Subsystem: Vitamins and Cofactor Biosynthesis

1. adenosylcobinamide kinase, EC 2.7.1.156
   Adenosyl cobinamide c + GTP_c → Adenosyl cobinamide phosphate c + GDP_c + H plus c  (cytosol)
   Genes: CLO1313_RS03635_CDS_1
Subsystem: Vitamin B12 metabolism

1. S-adenosyl-L-methionine:caffeoyl-CoA 3-O-methyltransferase, EC 2.1.1.104
   5 Hydroxyferuloyl CoA c + S Adenosyl L methionine c ⇌ S Adenosyl homocysteine c + H plus c + Sinapoyl CoA c  (cytosol)
   Genes: CLO1313_RS06135_CDS_1
Subsystem: Phenylpropanoid biosynthesis

1. Ecgonine methyl esterase, EC 3.1.1.-
   Methyl ecgonine c + H2O_c → Ecgonine_c + Methanol_c  (cytosol)
   Genes: CLO1313_RS05460_CDS_1
2. Pseudoecgonyl-CoA synthase, EC 6.2.1.-
   ATP_c + CoA_c + Pseudoecgonine_c → AMP_c + H plus c + cpd09201_c + PPi_c  (cytosol)
   Genes: CLO1313_RS10635_CDS_1 or CLO1313_RS10090_CDS_1 or CLO1313_RS03505_CDS_1 or CLO1313_RS13085_CDS_1
Subsystem: Tropane, piperidine and pyridine alkaloid biosynthesis

1. 1,2-bis(4-hydroxyphenyl)-2-proponol reductase, EC 4.2.1.-
   1,2-Bis(4-hydroxyphenyl)-2-propanol ⇌ 4,4'-Dihydroxy-alpha-methylstilbene + H2O_c  (cytosol)
   Genes: CLO1313_RS15230_CDS_1 or CLO1313_RS01215_CDS_1 or CLO1313_RS14765_CDS_1
2. 4-hydroxyphenyl-4-hydroxybenzoate hydrolase, EC 3.1.1.-
   4hp4hob + H2O_c ⇌ 4 Hydroxybenzoate c + H plus c + Quinol_c  (cytosol)
   Genes: CLO1313_RS05460_CDS_1
Subsystem: Bisphenol degradation

1. Adipate-CoA ligase, EC 6.2.1.-
   ATP_c + CoA_c + Adipate → AMP_c + Adipyl-CoA + PPi_c  (cytosol)
   Genes: CLO1313_RS10635_CDS_1 or CLO1313_RS10090_CDS_1 or CLO1313_RS03505_CDS_1 or CLO1313_RS13085_CDS_1
Subsystem: Caprolactam degradation

1. ThiS adenylyltransferase sulfur carrier protein, EC 2.7.7.73
   cpd28253_c + ATP_c → cpd22312_c + PPi_c  (cytosol)
   Genes: CLO1313_RS08215_CDS_1 or CLO1313_RS00645_CDS_1
2. Cysteine desulfurase, EC 2.8.1.7
   -Cys- + L Cysteine c → L Alanine c + 3-disulfanylalanine residue  (cytosol)
   Genes: CLO1313_RS07595_CDS_1 or CLO1313_RS05835_CDS_1
Subsystem: Cofactor biosynthesis: Thiamine (B1)

1. UDP-glucuronate C-4'' decarboxylase, EC 1.1.1.305
   NAD_c + UDPglucuronate_c → CO2_c + NADH_c + UDP 4 keto pyranose c  (cytosol)
2. UDP-4''-ketopentose:UDP-4-amino-4-deoxy-L-arabinose aminotransferase, EC 2.6.1.87
   L Glutamate c + UDP 4 keto pyranose c → 2 Oxoglutarate c + uridine 5 diphospho c  (cytosol)
   Genes: CLO1313_RS14710_CDS_1
Subsystem: Lipopolysaccharide Biosynthesis / Recycling

1. very-long-chain 3-oxoacyl-CoA reductase, EC 1.1.1.330, 1.1.1.211, 1.1.1.-
   3 Oxostearoyl CoA c + H plus c + NADPH_c → 3 Hydroxystearoyl CoA c + NADP_c  (cytosol)
   Genes: CLO1313_RS06515_CDS_1 or CLO1313_RS11540_CDS_1
Subsystem: Fatty acid synthesis

1. 3-hydroxy-5-methylhex-4-enoyl-CoA hydro-lyase, EC 4.2.1.17
   (2E)-5-Methylhexa-2,4-dienoyl-CoA + H2O_c ⇌ 3-Hydroxy-5-methylhex-4-enoyl-CoA  (cytosol)
   Genes: CLO1313_RS11745_CDS_1
Subsystem: Geraniol degradation

1. D-ribose pyranase, EC 5.4.9.62
   Ribose_c ⇌ beta-D-Ribofuranose  (cytosol)
   Genes: CLO1313_RS09235_CDS_1
Subsystem: ribose phosphorylation

1. methanol:coenzyme M methyltransferase, EC 2.1.1.90, 2.1.1.-
   CoM_c + Methanol_c ⇌ H2O_c + Methyl CoM c  (cytosol)
   Genes: CLO1313_RS01895_CDS_1
2. trimethylamine:coenzyme M methyltransferase, EC 2.1.1.-
   CoM_c + CH33N_c ⇌ CH32NH_c + Methyl CoM c  (cytosol)
   Genes: CLO1313_RS01895_CDS_1 or CLO1313_RS01890_CDS_1 or CLO1313_RS01885_CDS_1
Subsystem: Methanogenesis

1. 5,10-methylenetetrahydromethanopterin:glycine hydroxymethyltransferase, EC 2.1.2.1
   H4MPT_c + L Serine c ⇌ Glycine_c + H2O_c + 5 10 Methylenetetrahydromethanopterin c  (cytosol)
   Genes: CLO1313_RS05865_CDS_1
Subsystem: Methane metabolism

1. Bidirectional [NiFe] Hydrogenase (Fe-H2), EC 1.12.1.3
   H2_c + NADP_c ⇌ H plus c + NADPH_c  (cytosol)
   Genes: CLO1313_RS07925_CDS_1 and CLO1313_RS11095_CDS_1 and CLO1313_RS12830_CDS_1 and CLO1313_RS12830_CDS_1 and CLO1313_RS02840_CDS_1
Subsystem: Hydrogen production

1. GTP dependent Phosphoglycerate kinase, EC 2.7.2.10
   1 3 Bisphospho D glycerate c + GDP_c → 3 Phosphoglycerate c + GTP_c  (cytosol)
   Genes: CLO1313_RS10610_CDS_1
Subsystem: mixed acid fermentation

1. Fe2+:NAD+ oxidoreductase;, EC 1.16.1.7
   2 Iron (Fe3+) + NADH_c → 2 Fe2 plus c + H plus c + NAD_c  (cytosol)
Subsystem: iron reduction and absorption

1. ADP:D-ribose-5-phosphate adenylyltransferase, EC 2.7.7.35
   ADP_c + ribose 5 phosphate c → ADPribose_c + Phosphate_c  (cytosol)
Subsystem: Nucleotide sugar metabolism

1. Phenylpyruvate decarboxylase, EC 4.1.1.43, 4.1.1.-
   H plus c + Phenylpyruvate_c → CO2_c + alpha Tolualdehyde c  (cytosol)
Subsystem: Aromatic Compounds Degradation, Phenylacetyl CoA Catabolom

1. UDP-glucose + D-Glucose 6-phosphate => UDP + Trehalose 6-phosphate, EC 2.4.1.15
   D glucose 6 phosphate c + UDP glucose c → Trehalose 6 phosphate c + UDP_c  (cytosol)
Subsystem: Starch and sucrose metabolism

1. 3-oxoacyl-CoA synthase (18:0), EC 2.3.1.-, 2.3.1.199
   H plus c + Malonyl CoA c + Palmitoyl CoA c → 3 Oxostearoyl CoA c + CO2_c + CoA_c  (cytosol)
   Genes: GenBank_transferase_hexapeptide_repeat_containing_protein
Subsystem: Biosynthesis of unsaturated fatty acids

1. DAG Kinase, EC 2.7.1.107
   ATP_c + 0.001 1 2 Diacyl sn glycerol c → ADP_c + 0.001 cpd11422_c  (cytosol)
Subsystem: Cell Wall/Membrane/Envelope Metabolism

1. Glycerol-3-phosphate cytidylyltransferase, EC 2.7.7.39
   CTP_c + Glycerol 3 phosphate c → CDPglycerol_c + PPi_c  (cytosol)
Subsystem: Teichoic acid biosynthesis

1. ATP maintenance requirement, EC 3.6.1.15, 3.6.1.3, 3.6.1.5
   ATP_c + H2O_c → ADP_c + H plus c + Phosphate_c  (cytosol)
Subsystem: Biomass and maintenance functions

1. Inorganic diphosphatase (sodium translocating), EC 3.6.1.1
   H plus c [cytosol] + Na plus e [extracellular space] + 2 Phosphate_c [cytosol] → H2O_c [cytosol] + Na plus c [cytosol] + PPi_c [cytosol]
   Genes: CLO1313_RS04240_CDS_1
Subsystem: (aminomethyl)phosphonate degradation

1. Phosphofructokinase (s7p)
   PPi_c + Sedoheptulose7 phosphate c → H plus c + Phosphate_c + Sedoheptulose 1 7 bisphosphate c  (cytosol)
   Genes: CLO1313_RS05090_CDS_1
Subsystem: sedoheptulose bisphosphate bypass

1. inorganic phosphate transporter
   H plus e [extracellular space] + Phosphate_e [extracellular space] → H plus c [cytosol] + Phosphate_c [cytosol]
   Genes: CLO1313_RS02825_CDS_1
Subsystem: Transport of unknown mechanism

1. methionine racemase, EC 5.1.1.2
   D Methionine c ⇌ L Methionine c  (cytosol)
Subsystem: Alternate Carbon and Nitrogen source, D Amino acids Metabolism